# Polyketide sugar unit biosynthesis - Limosilactobacillus fermentum IFO 3956
KEGG pathway lfe00523
Organism: Limosilactobacillus fermentum IFO 3956 (Prokaryotes > Bacteria > Bacilli > Limosilactobacillus)
The steps and any description are KEGG's general ones. This genome's genes are matched to them by orthology.
Class: Metabolism > Metabolism of terpenoids and polyketides

## dTDP-L-Rha biosynthesis, Glc-1P => dTDP-L-Rha (module M00793, complete in this genome)
Step 1: D-Glucose 1-phosphate => dTDP-glucose. dTTP + D-Glucose 1-phosphate <=> Diphosphate + dTDP-glucose (R02328, EC 2.7.7.24). Catalysed by glucose-1-phosphate thymidylyltransferase: LAF_0096.
Step 2: dTDP-glucose => dTDP-4-oxo-6-deoxy-D-glucose. dTDP-glucose <=> dTDP-4-oxo-6-deoxy-D-glucose + H2O (R06513, EC 4.2.1.46). Catalysed by dTDP-glucose 4,6-dehydratase: LAF_0098, LAF_1401.
Step 3: dTDP-4-oxo-6-deoxy-D-glucose <=> dTDP-4-dehydro-beta-L-rhamnose (R06514, EC 5.1.3.13). Catalysed by dTDP-4-dehydrorhamnose 3,5-epimerase: LAF_0097.
Step 4: dTDP-4-dehydro-beta-L-rhamnose => dTDP-L-rhamnose. dTDP-L-rhamnose + NADP+ <=> dTDP-4-dehydro-beta-L-rhamnose + NADPH + H+ (R02777, EC 1.1.1.133). Catalysed by dTDP-4-dehydrorhamnose reductase: LAF_0099.

## Modules complete in this genome
- dTDP-L-Rha biosynthesis, Glc-1P => dTDP-L-Rha (M00793)
